One subsystem of AGORA2 Prevotella histicola JCM 15637 DNF00424, a genome-scale metabolic model of Prevotella histicola JCM 15637 DNF00424, version 2.01: 4 reactions and 4 genes.
Reactions are grouped by the subsystem they have in other AGORA2 strains.

reaction | equation | compartment | EC | gene rule | PMID
Histidase | L-histidine → Ammonium + Urocanate | cytoplasm | 4.3.1.3 | JCM15637_RS00230 | -
Histidinol-phosphate aminotransferase (EC 2.6.1.9) | 2-Oxoglutarate + L-Histidinol phosphate ⇌ L-glutamate + 3-(Imidazol-4-yl)-2-oxopropyl phosphate | cytoplasm | 2.6.1.9 | JCM15637_RS00940 and unknown gene | -
Nforglu[c] amidohydrolase | H2O + N-Formyl-L-glutamate ⇌ Formate + L-glutamate | cytoplasm | 3.5.1.68 | JCM15637_RS13325 | -
Imidazolonepropionase | 4-Imidazolone-5-propanoate + H2O → N-Formimidoyl-L-glutamate + H+ | cytoplasm | 3.5.2.7 | JCM15637_RS00225 | -

Genes: JCM15637_RS00230, JCM15637_RS00940, JCM15637_RS00225, JCM15637_RS13325

Subsystem: Histidine metabolism